Pyruvate metabolism in an organism or community that the file does not name
Subsystem of gapfilled_cpd15793_c0 (C-CoMP-STC/GEM-mit1002), a genome-scale metabolic model of an organism or community that the file does not name. It holds 13 reactions and 16 genes.
The model file names no subsystems; reactions are grouped by the subsystem or pathway that their identifiers have in BiGG, VMH, KEGG or MetaCyc, so a group may be only a fragment of its pathway.

- Phosphate + Oxaloacetate + H+ ⇌ H2O + CO2 + Phosphoenolpyruvate in the cytosol. phosphate:oxaloacetate carboxy-lyase (adding phosphate;phosphoenolpyruvate-forming) (EC 4.1.1.31), encoded by 3379.
- H2O + NAD + L-Lactaldehyde ⇌ NADH + 2 H+ + L-Lactate in the cytosol. (S)-lactaldehyde:NAD+ oxidoreductase (EC 1.2.1.-, 1.2.1.21, 1.2.1.22), encoded by 3191.
- 2 Cytochrome c3+ + L-Lactate ⇌ Pyruvate + 2 H+ + 2 Cytochrome c2+ in the cytosol. (S)-Lactate:ferricytochrome-c 2-oxidoreductase (EC 1.1.2.3), encoded by 3189 or 3602 or 3221.
- H2O + ATP + Pyruvate → Phosphate + AMP + Phosphoenolpyruvate + 3 H+ in the cytosol. ATP:pyruvate,water phosphotransferase (EC 2.7.9.2), encoded by 1741.
- NAD + D-Lactate ⇌ NADH + Pyruvate + H+ in the cytosol. (R)-Lactate:NAD+ oxidoreductase (EC 1.1.1.28), encoded by 3222 or 1895 or 2582.
- Acetyl-CoA + Formate ⇌ CoA + Pyruvate in the cytosol. Acetyl-CoA:formate C-acetyltransferase (EC 2.3.1.54), no gene assigned.
- L-Lactate ⇌ D-Lactate in the cytosol. lactate racemase (EC 5.1.2.1), no gene assigned.
- H2O + Acetylphosphate → Phosphate + Acetate + H+ in the cytosol. Acetyl phosphate phosphohydrolase (EC 3.6.1.7), encoded by 272.
- H2O + (R)-S-Lactoylglutathione → GSH + H+ + D-Lactate in the cytosol. (R)-S-Lactoylglutathione hydrolase (EC 3.1.2.6), encoded by 2409.
- (R)-S-Lactoylglutathione ⇌ GSH + 2-Oxopropanal in the cytosol. (R)-S-Lactoylglutathione methylglyoxal-lyase (isomerizing) (EC 4.4.1.5), encoded by 1210 or 2828.
- H2O + Acetyl-CoA + Glyoxalate → CoA + H+ + L-Malate in the cytosol. acetyl-CoA:glyoxylate C-acetyltransferase (thioester-hydrolysing, carboxymethyl-forming) (EC 2.3.3.9, 4.1.3.2), encoded by 2735.
- NAD + L-Malate → NADH + CO2 + Pyruvate in the cytosol. (S)-malate:NAD+ oxidoreductase (decarboxylating) (EC 1.1.1.38, 1.1.1.39), encoded by 439.
- NADP + L-Malate → NADPH + CO2 + Pyruvate in the cytosol. (S)-Malate:NADP+ oxidoreductase(oxaloacetate-decarboxylating) (EC 1.1.1.40), encoded by 3548.